One subsystem of C_beijerinckii_791 (DriesClose/Validation-PaRMMoSaHN), a genome-scale metabolic model of an organism or community that the file does not name: 6 reactions and 5 genes.

1. UTP:alpha-D-glucose-1-phosphate uridylyltransferase, EC 2.7.7.64, 2.7.7.9
   UTP + Glucose-1-phosphate ⇌ PPi + UDP-glucose  (cytosol)
   Genes: HFBJIN_06170 or HFBJIN_08905 or HFBJIN_23445

2. alpha-D-Glucose 1-phosphate 1,6-phosphomutase, EC 5.4.2.2, 2.7.5.1
   Glucose-1-phosphate ⇌ D-glucose-6-phosphate  (cytosol)
   Genes: HFBJIN_05355

3. D-Ribose 1,5-phosphomutase, EC 5.4.2.7, 2.7.5.6
   Ribose 1-phosphate ⇌ ribose-5-phosphate  (cytosol)
   Genes: HFBJIN_05355 or HFBJIN_16230

4. alpha-D-Hexose 1-phosphate 1,6-phosphomutase, EC 5.4.2.2, 2.7.5.1
   alpha-D-Hexose 1-phosphate ⇌ alpha-D-Hexose 6-phosphate  (cytosol)
   Genes: HFBJIN_05355

5. alpha-D-glucose 1,6-phosphomutase, EC 5.4.2.2, 2.7.5.1
   Glucose-1-phosphate ⇌ beta-D-Glucose 6-phosphate  (cytosol)
   Genes: HFBJIN_05355

6. D-Ribose 1,5-phosphomutase, EC 5.4.2.7, 2.7.5.6
   Ribose 1-phosphate ⇌ alpha-D-Ribose 5-phosphate  (cytosol)
   Genes: HFBJIN_05355 or HFBJIN_16230

Genes: HFBJIN_06170, HFBJIN_08905, HFBJIN_23445, HFBJIN_05355, HFBJIN_16230

Subsystem: UDP-alpha-D-glucose biosynthesis I